A KEGG organism pathway
Organism: Microbacterium paludicola (Prokaryotes > Bacteria > Actinomycetota > Microbacterium)
Genes are placed on KEGG's reference pathway by orthology. The organism may not use every step.

Reaction sequence 1:
1. ADP => dADP. dADP + Thioredoxin disulfide + H2O <=> Thioredoxin + ADP (R02017, EC 1.17.4.1). Catalysed by ribonucleoside-diphosphate reductase alpha chain: BO218_01375; ribonucleoside-diphosphate reductase beta chain: BO218_01380.
2. dADP <=> dATP. ATP + dADP <=> ADP + dATP (R01137, EC 2.7.4.6). Catalysed by nucleoside-diphosphate kinase: BO218_03055.
3. New starting compound: GDP => dGDP. dGDP + Thioredoxin disulfide + H2O <=> GDP + Thioredoxin (R02019, EC 1.17.4.1). Catalysed by ribonucleoside-diphosphate reductase alpha chain: BO218_01375; ribonucleoside-diphosphate reductase beta chain: BO218_01380.
4. dGDP <=> dGTP. ATP + dGDP <=> ADP + dGTP (R01857, EC 2.7.4.6). Catalysed by nucleoside-diphosphate kinase: BO218_03055.
5. New starting compound: CDP => dCDP. dCDP + Thioredoxin disulfide + H2O <=> Thioredoxin + CDP (R02024, EC 1.17.4.1). Catalysed by ribonucleoside-diphosphate reductase alpha chain: BO218_01375; ribonucleoside-diphosphate reductase beta chain: BO218_01380.
6. dCDP <=> dCTP. ATP + dCDP <=> ADP + dCTP (R02326, EC 2.7.4.6). Catalysed by nucleoside-diphosphate kinase: BO218_03055.
7. New starting compound: UDP <=> dUDP. dUDP + Thioredoxin disulfide + H2O <=> Thioredoxin + UDP (R02018, EC 1.17.4.1). Catalysed by ribonucleoside-diphosphate reductase alpha chain: BO218_01375; ribonucleoside-diphosphate reductase beta chain: BO218_01380.
8. dUDP <=> dUTP. ATP + dUDP <=> ADP + dUTP (R02331, EC 2.7.4.6). Catalysed by nucleoside-diphosphate kinase: BO218_03055.

Reaction sequence 2:
1. UDP <=> dUDP. Reaction R02018 (BO218_01375, BO218_01380), as in step 7 of reaction sequence 1.
2. dUDP <=> dUTP. Reaction R02331 (BO218_03055), as in step 8 of reaction sequence 1.
3. dUTP => dUMP. dUTP + H2O <=> dUMP + Diphosphate (R02100, EC 3.6.1.23). Catalysed by dUTP diphosphatase: BO218_04585.
4. dUMP => dTMP. 5,10-Methylenetetrahydrofolate + dUMP + NADPH + H+ <=> Tetrahydrofolate + dTMP + NADP+ (R06613, EC 2.1.1.148). Catalysed by thymidylate synthase (FAD): BO218_05965.
5. dTMP => dTDP. ATP + dTMP <=> ADP + dTDP (R02094, EC 2.7.4.9). Catalysed by dTMP kinase: BO218_00155.
6. dTDP <=> dTTP. ATP + dTDP <=> ADP + dTTP (R02093, EC 2.7.4.6). Catalysed by nucleoside-diphosphate kinase: BO218_03055.

Reaction sequence 3:
1. IMP => Xanthosine 5'-phosphate. IMP + NAD+ + H2O <=> Xanthosine 5'-phosphate + NADH + H+ (R01130, EC 1.1.1.205). Catalysed by IMP dehydrogenase: BO218_14000, BO218_14020.
2. Xanthosine 5'-phosphate => GMP. ATP + Xanthosine 5'-phosphate + Ammonia <=> AMP + Diphosphate + GMP (R01230, EC 6.3.5.2). Catalysed by GMP synthase (glutamine-hydrolysing): BO218_05430, BO218_12815, BO218_14035. Alternatively: ATP + Xanthosine 5'-phosphate + L-Glutamine + H2O <=> AMP + Diphosphate + GMP + L-Glutamate (R01231, EC 6.3.5.2). Catalysed by GMP synthase (glutamine-hydrolysing): BO218_05430, BO218_12815, BO218_14035.
3. GMP <=> GDP. ATP + GMP <=> ADP + GDP (R00332, EC 2.7.4.8). Catalysed by guanylate kinase: BO218_02505.
4. GDP <=> GTP. ATP + GDP <=> ADP + GTP (R00330, EC 2.7.4.6). Catalysed by nucleoside-diphosphate kinase: BO218_03055.

Reaction sequence 4:
1. UMP <=> UDP. ATP + UMP <=> ADP + UDP (R00158, EC 2.7.4.22). Catalysed by uridylate kinase: BO218_03465.
2. UDP <=> UTP. ATP + UDP <=> ADP + UTP (R00156, EC 2.7.4.6). Catalysed by nucleoside-diphosphate kinase: BO218_03055.
3. UTP => CTP. ATP + UTP + Ammonia <=> ADP + Orthophosphate + CTP (R00571, EC 6.3.4.2). Catalysed by CTP synthase: BO218_14090. Alternatively: ATP + UTP + L-Glutamine + H2O <=> ADP + Orthophosphate + CTP + L-Glutamate (R00573, EC 6.3.4.2). Catalysed by CTP synthase: BO218_14090.
4. CTP <=> CDP. ATP + CDP <=> ADP + CTP (R00570, EC 2.7.4.6). Catalysed by nucleoside-diphosphate kinase: BO218_03055.

Reaction sequence 5:
1. IMP => N6-(1,2-Dicarboxyethyl)-AMP. GTP + IMP + L-Aspartate <=> GDP + Orthophosphate + N6-(1,2-Dicarboxyethyl)-AMP (R01135, EC 6.3.4.4). Catalysed by adenylosuccinate synthase: BO218_10435.
2. N6-(1,2-Dicarboxyethyl)-AMP => AMP. N6-(1,2-Dicarboxyethyl)-AMP <=> Fumarate + AMP (R01083, EC 4.3.2.2). Catalysed by adenylosuccinate lyase: BO218_11795.
3. AMP <=> ADP. ATP + AMP <=> 2 ADP (R00127, EC 2.7.4.3). Catalysed by adenylate kinase: BO218_13175.
4. ADP <=> ATP. ATP + NDP <=> ADP + Nucleoside triphosphate (R00331, EC 2.7.4.6). Catalysed by nucleoside-diphosphate kinase: BO218_03055.

Reaction sequence 6 (genes listed for only part of it):
1. AMP => IMP. Reaction R00181. No gene is listed for this step.
2. IMP => Inosine. IMP + H2O <=> Inosine + Orthophosphate (R01126, EC 3.1.3.5). Catalysed by 5'-nucleotidase: BO218_02900, BO218_08600; 5'-nucleotidase: BO218_08985.
3. From the substrate of step 1: AMP => Adenosine. AMP + H2O <=> Adenosine + Orthophosphate (R00183, EC 3.1.3.5). Catalysed by 5'-nucleotidase: BO218_02900, BO218_08600; 5'-nucleotidase: BO218_08985.
4. Adenosine => Inosine. Adenosine + H2O <=> Inosine + Ammonia (R01560, EC 3.5.4.4). Catalysed by adenosine deaminase: BO218_14810.
5. Inosine <=> Hypoxanthine. Inosine + Orthophosphate <=> Hypoxanthine + alpha-D-Ribose 1-phosphate (R01863, EC 2.4.2.1). Catalysed by purine-nucleoside phosphorylase: BO218_14875.
6. Hypoxanthine => Xanthine. Reaction R01768 or R01769. No gene is listed for this step.
7. Xanthine => Urate. Reaction R02103 or R02107. No gene is listed for this step.

Reaction sequence 7 (genes listed for only part of it):
1. GMP => Guanosine. GMP + H2O <=> Guanosine + Orthophosphate (R01227, EC 3.1.3.5). Catalysed by 5'-nucleotidase: BO218_02900, BO218_08600; 5'-nucleotidase: BO218_08985.
2. Guanosine <=> Guanine. Guanosine + Orthophosphate <=> Guanine + alpha-D-Ribose 1-phosphate (R02147, EC 2.4.2.1). Catalysed by purine-nucleoside phosphorylase: BO218_14875.
3. Guanine => Xanthine. Reaction R01676. No gene is listed for this step.
4. Xanthine => Urate. Reaction R02103 or R02107. No gene is listed for this step.

Further reactions:
Adenine <=> AMP. AMP + Diphosphate <=> Adenine + 5-Phospho-alpha-D-ribose 1-diphosphate (R00190, EC 2.4.2.7). Catalysed by adenine phosphoribosyltransferase: BO218_10195.
Hypoxanthine => IMP. IMP + Diphosphate <=> Hypoxanthine + 5-Phospho-alpha-D-ribose 1-diphosphate (R01132, EC 2.4.2.8). Catalysed by hypoxanthine phosphoribosyltransferase: BO218_09420.
GMP => IMP. IMP + Ammonia + NADP+ <=> GMP + NADPH + H+ (R01134, EC 1.7.1.7). Catalysed by GMP reductase: BO218_15265.
dGTP => Deoxyguanosine. dGTP + H2O <=> Deoxyguanosine + Triphosphate (R01856, EC 3.1.5.1). Catalysed by dGTPase: BO218_04825.
dGMP => Deoxyguanosine. dGMP + H2O <=> Deoxyguanosine + Orthophosphate (R01968, EC 3.1.3.5). Catalysed by 5'-nucleotidase: BO218_02900, BO218_08600; 5'-nucleotidase: BO218_08985.
Deoxyguanosine <=> Guanine. Deoxyguanosine + Orthophosphate <=> Guanine + 2-Deoxy-D-ribose 1-phosphate (R01969, EC 2.4.2.1). Catalysed by purine-nucleoside phosphorylase: BO218_14875.
Guanine => GMP. GMP + Diphosphate <=> Guanine + 5-Phospho-alpha-D-ribose 1-diphosphate (R01229, EC 2.4.2.8). Catalysed by hypoxanthine phosphoribosyltransferase: BO218_09420.
dGMP <=> dGDP. ATP + dGMP <=> ADP + dGDP (R02090, EC 2.7.4.8). Catalysed by guanylate kinase: BO218_02505.
Uracil => UMP. UMP + Diphosphate <=> Uracil + 5-Phospho-alpha-D-ribose 1-diphosphate (R00966, EC 2.4.2.9). Catalysed by uracil phosphoribosyltransferase: BO218_07225; pyrimidine operon attenuation protein / uracil phosphoribosyltransferase: BO218_02470.
UMP => Uridine. UMP + H2O <=> Uridine + Orthophosphate (R00963, EC 3.1.3.5). Catalysed by 5'-nucleotidase: BO218_02900, BO218_08600; 5'-nucleotidase: BO218_08985.
CMP => Cytidine. CMP + H2O <=> Cytidine + Orthophosphate (R00511, EC 3.1.3.5). Catalysed by 5'-nucleotidase: BO218_02900, BO218_08600; 5'-nucleotidase: BO218_08985.
CMP <=> CDP. ATP + CMP <=> ADP + CDP (R00512, EC 2.7.4.25). Catalysed by CMP/dCMP kinase: BO218_14140.
Cytidine => Uridine. Cytidine + H2O <=> Uridine + Ammonia (R01878, EC 3.5.4.5). Catalysed by cytidine deaminase: BO218_14800.
dUMP => dUDP. ATP + dUMP <=> ADP + dUDP (R02098, EC 2.7.4.9). Catalysed by dTMP kinase: BO218_00155.
dUMP => Deoxyuridine. dUMP + H2O <=> Deoxyuridine + Orthophosphate (R02102, EC 3.1.3.5). Catalysed by 5'-nucleotidase: BO218_02900, BO218_08600; 5'-nucleotidase: BO218_08985.
Deoxyuridine => dUMP. ATP + Deoxyuridine <=> ADP + dUMP (R02099, EC 2.7.1.21). Catalysed by thymidine kinase: BO218_00065, BO218_16020.
dCMP => Deoxycytidine. dCMP + H2O <=> Deoxycytidine + Orthophosphate (R01664, EC 3.1.3.5). Catalysed by 5'-nucleotidase: BO218_02900, BO218_08600; 5'-nucleotidase: BO218_08985.
dCMP <=> dCDP. ATP + dCMP <=> ADP + dCDP (R01665, EC 2.7.4.25). Catalysed by CMP/dCMP kinase: BO218_14140.
Deoxycytidine => Deoxyuridine. Deoxycytidine + H2O <=> Deoxyuridine + Ammonia (R02485, EC 3.5.4.5). Catalysed by cytidine deaminase: BO218_14800.
dCTP => dUTP. dCTP + H2O <=> dUTP + Ammonia (R02325, EC 3.5.4.13). Catalysed by dCTP deaminase: BO218_09195.
dTMP => Thymidine. dTMP + H2O <=> Thymidine + Orthophosphate (R01569, EC 3.1.3.5). Catalysed by 5'-nucleotidase: BO218_02900, BO218_08600; 5'-nucleotidase: BO218_08985.
Thymidine => dTMP. ATP + Thymidine <=> ADP + dTMP (R01567, EC 2.7.1.21). Catalysed by thymidine kinase: BO218_00065, BO218_16020.
Thymidine <=> Thymine. Thymidine + Orthophosphate <=> Thymine + 2-Deoxy-D-ribose 1-phosphate (R01570, EC 2.4.2.4). Catalysed by thymidine phosphorylase: BO218_14805.
dTTP => dTMP. dTTP + H2O <=> dTMP + Diphosphate (R11323, EC 3.6.1.-). Catalysed by nucleoside triphosphate pyrophosphatase: BO218_14895.
Adenosine <=> Adenine. Adenosine + Orthophosphate <=> Adenine + alpha-D-Ribose 1-phosphate (R01561, EC 2.4.2.1). Catalysed by purine-nucleoside phosphorylase: BO218_14875.
Xanthine => Xanthosine 5'-phosphate. Xanthosine 5'-phosphate + Diphosphate <=> Xanthine + 5-Phospho-alpha-D-ribose 1-diphosphate (R02142, EC 2.4.2.8). Catalysed by hypoxanthine phosphoribosyltransferase: BO218_09420.
Xanthosine 5'-phosphate => Xanthosine. Xanthosine 5'-phosphate + H2O <=> Xanthosine + Orthophosphate (R02719, EC 3.1.3.5). Catalysed by 5'-nucleotidase: BO218_02900, BO218_08600; 5'-nucleotidase: BO218_08985.
Xanthosine <=> Xanthine. Xanthosine + Orthophosphate <=> Xanthine + alpha-D-Ribose 1-phosphate (R02297, EC 2.4.2.1). Catalysed by purine-nucleoside phosphorylase: BO218_14875.
ATP => dATP. ATP + Formate <=> dATP + CO2 + H2O (R11634, EC 1.1.98.6). Catalysed by ribonucleoside-triphosphate reductase (formate): BO218_14190.
GTP => dGTP. GTP + Formate <=> dGTP + CO2 + H2O (R11633, EC 1.1.98.6). Catalysed by ribonucleoside-triphosphate reductase (formate): BO218_14190.
UTP => UMP. UTP + H2O <=> UMP + Diphosphate (R00662, EC 3.6.1.-). Catalysed by nucleoside triphosphate pyrophosphatase: BO218_14895.
UTP => dUTP. UTP + Formate <=> dUTP + CO2 + H2O (R11635, EC 1.1.98.6). Catalysed by ribonucleoside-triphosphate reductase (formate): BO218_14190.
CTP => CMP. CTP + H2O <=> CMP + Diphosphate (R00515, EC 3.6.1.-). Catalysed by nucleoside triphosphate pyrophosphatase: BO218_14895.
CTP => dCTP. CTP + Formate <=> dCTP + CO2 + H2O (R11636, EC 1.1.98.6). Catalysed by ribonucleoside-triphosphate reductase (formate): BO218_14190.
XTP => Xanthosine 5'-phosphate. XTP + H2O <=> Xanthosine 5'-phosphate + Diphosphate (R02720, EC 3.6.1.66). Catalysed by XTP/dITP diphosphohydrolase: BO218_04160.
dIDP <=> dITP. ATP + dIDP <=> ADP + dITP (R03530, EC 2.7.4.6). Catalysed by nucleoside-diphosphate kinase: BO218_03055.
dITP => 2'-Deoxyinosine 5'-phosphate. dITP + H2O <=> 2'-Deoxyinosine 5'-phosphate + Diphosphate (R03531, EC 3.6.1.66). Catalysed by XTP/dITP diphosphohydrolase: BO218_04160.
2'-Deoxyinosine 5'-phosphate => Deoxyinosine. 2'-Deoxyinosine 5'-phosphate + H2O <=> Deoxyinosine + Orthophosphate (R12958, EC 3.1.3.5). Catalysed by 5'-nucleotidase: BO218_02900, BO218_08600; 5'-nucleotidase: BO218_08985.
Deoxyinosine <=> Hypoxanthine. Deoxyinosine + Orthophosphate <=> Hypoxanthine + 2-Deoxy-D-ribose 1-phosphate (R02748, EC 2.4.2.1). Catalysed by purine-nucleoside phosphorylase: BO218_14875.
IDP <=> ITP. ATP + IDP <=> ADP + ITP (R00722, EC 2.7.4.6). Catalysed by nucleoside-diphosphate kinase: BO218_03055.
dAMP <=> dADP. ATP + dAMP <=> ADP + dADP (R01547, EC 2.7.4.3). Catalysed by adenylate kinase: BO218_13175.
dAMP => Deoxyadenosine. dAMP + H2O <=> Deoxyadenosine + Orthophosphate (R02088, EC 3.1.3.5). Catalysed by 5'-nucleotidase: BO218_02900, BO218_08600; 5'-nucleotidase: BO218_08985.
Deoxyadenosine => Deoxyinosine. Deoxyadenosine + H2O <=> Deoxyinosine + Ammonia (R02556, EC 3.5.4.4). Catalysed by adenosine deaminase: BO218_14810.
Deoxyadenosine <=> Adenine. Deoxyadenosine + Orthophosphate <=> Adenine + 2-Deoxy-D-ribose 1-phosphate (R02557, EC 2.4.2.1). Catalysed by purine-nucleoside phosphorylase: BO218_14875.

The pathway described above: Nucleotide metabolism - Microbacterium paludicola
KEGG pathway mpal01232
Class: Pathway map

Modules complete in this genome:
Adenine ribonucleotide biosynthesis, IMP => ADP,ATP (M00049)
Guanine ribonucleotide biosynthesis, IMP => GDP,GTP (M00050)
Pyrimidine ribonucleotide biosynthesis, UMP => UDP/UTP,CDP/CTP (M00052)
Deoxyribonucleotide biosynthesis, ADP/GDP/CDP/UDP => dATP/dGTP/dCTP/dUTP (M00053)
Pyrimidine deoxyribonucleotide biosynthesis, UDP => dTTP (M00938)
